One subsystem of Recon3D (draeger-lab/ModelPolisher), a genome-scale metabolic model of Homo sapiens: 14 reactions and 29 genes.

1. Glycolate Dehydrogenase (NADP), EC 1.1.1.79
   H+ + NADPH + Glyoxylate -> NADP+ + Glycolate  (cytosol)
   Genes: GRHPR
   Evidence: PMID 1252411, 15240345, 2689175

2. Glycolate Dehydrogenase (NADP), Mitochondrial, EC 1.1.1.79
   H+ + NADPH + Glyoxylate -> NADP+ + Glycolate  (mitochondrion)
   Evidence: PMID 1252411, 15240345, 15849464

3. Glycolate Oxidase, Peroxisome, EC 1.1.3.15
   Oxygen + Glycolate -> Hydrogen Peroxide + Glyoxylate  (peroxisome)
   Genes: HAO2 or HAO1 or HAO2
   Evidence: PMID 10777549, 4705431, 9038835

4. Glyoxylate Oxidase, Peroxisomal, EC 1.1.3.15
   Oxygen + H2O + Glyoxylate -> H+ + Hydrogen Peroxide + Oxalate  (peroxisome)
   Genes: HAO1 or HAO2 or HAO2
   Evidence: PMID 10777549, 4705431, 9038835

5. Hydroxypyruvate Decarboxylase, EC 4.1.1.40
   H+ + 3-Hydroxypyruvate -> CO2 + Glycolaldehyde  (cytosol)
   Evidence: PMID 3778681

6. D-Fructose 1-Phosphate D-Glyceraldehyde-3-Phosphate-Lyase, EC 4.1.2.13
   D-Xylulose 1-Phosphate <-> Dihydroxyacetone Phosphate + Glycolaldehyde  (cytosol)
   Genes: ALDOA or ALDOB or ALDOA or ALDOC or ALDOA
   Evidence: PMID 2996495, 6284103, 6298387

7. Glycolaldehyde Dehydrogenase, EC 1.2.1.21
   H2O + NAD+ + Glycolaldehyde -> 2 H+ + NADH + Glycolate  (cytosol)
   Genes: ALDH3A1 or ALDH9A1 or ALDH1A2 or ALDH3A2 or ALDH3B2 or ALDH1A2 or ALDH3B1 or ALDH1A1 or ALDH1A2 or ALDH7A1 or ALDH1A3
   Evidence: PMID 11434452

8. Hydroxypyruvate Decarboxylase, Mitochondria, EC 4.1.1.40
   H+ + 3-Hydroxypyruvate -> CO2 + Glycolaldehyde  (mitochondrion)
   Evidence: PMID 3778681

9. Glycolaldehyde Dehydrogenase, Mitochondrial, EC 1.2.1.3
   H2O + NAD+ + Glycolaldehyde -> 2 H+ + NADH + Glycolate  (mitochondrion)
   Genes: ALDH6A1 or ALDH5A1 or ALDH4A1 or ALDH18A1 or ALDH2 or ALDH5A1 or ALDH1B1 or ALDH4A1
   Evidence: PMID 11434452, 9038835

10. Hydroxypyruvate Reductase (NADH), EC 1.1.1.27
   3 H+ + NADH + 2 3-Hydroxypyruvate -> NAD+ + 2 (S)-Glycerate  (cytosol)
   Genes: LDHC or LDHD or LDHB or LDHAL6A or (LDHB and LDHA) or LDHAL6B or LDHA or LDHD or LDHC
   Evidence: PMID 14635115, 5635456

11. Hydroxypyruvate Reductase (NADPH), EC 1.1.1.79
   H+ + NADPH + 3-Hydroxypyruvate -> NADP+ + D-Glycerate  (cytosol)
   Genes: GRHPR
   Evidence: PMID 2689175, 9038835

12. Glycerate Kinase, EC 2.7.1.31
   ATP + D-Glycerate -> H+ + ADP + 2-Phospho-D-Glycerate  (cytosol)
   Evidence: PMID 9038835

13. Ketohexokinase (D-Xylulose), EC 2.7.1.3
   ATP + D-Xylulose -> H+ + ADP + D-Xylulose 1-Phosphate  (cytosol)
   Genes: KHK or KHK
   Evidence: PMID 2996495, 6284103, 6298387

14. Glyoxylate Oxidase, EC 1.2.3.5
   H2O + NAD+ + Glyoxylate -> 2 H+ + NADH + Oxalate  (cytosol)
   Genes: LDHA or UEVLD or (LDHB and LDHA) or LDHD or LDHAL6B or LDHB or LDHAL6A or LDHC or LDHD or LDHC
   Evidence: PMID 12768081, 9038835, 9604807, 9783918

Genes: ALDOA, ALDOB, ALDOC, ALDH6A1, ALDH5A1, ALDH4A1, ALDH18A1, ALDH2, ALDH1B1, HAO1, HAO2, GRHPR, LDHC, LDHD, LDHB, LDHAL6A, LDHA, LDHAL6B, KHK, ALDH3A1, ALDH9A1, ALDH1A2, ALDH3A2, ALDH3B2, ALDH3B1, ALDH1A1, ALDH7A1, ALDH1A3, UEVLD

Subsystem: Glyoxylate and dicarboxylate metabolism